Biosynthesis of unsaturated fatty acids in butyrate-producing bacterium SSC/2
Subsystem of Path2Models BMID000000142178, a genome-scale metabolic model of butyrate-producing bacterium SSC/2. It holds 4 reactions and 4 genes.
The model assigns no subsystems; reactions are grouped by the KEGG pathway of their KEGG reaction, so a group may be only a fragment of its pathway. Arrows are two-way because the pipeline did not curate directions.

- H2O + (2E)-Octadecenoyl-[acp] <=> 3-Hydroxyoctadecanoyl-[acp] in the intracellular. R07764 (EC 4.2.1.134), encoded by CL2_05930.
- H(+) + 3-Oxostearoyl-[acp] + NADPH <=> 3-Hydroxyoctadecanoyl-[acp] + NADP(+) in the intracellular. R07763 (EC 1.1.1.100), encoded by CL2_05900 or CL2_06930.
- H(+) + 3-oxooctadecanoyl-CoA(4-) + NADPH <=> 3-hydroxyoctadecanoyl-CoA(4-) + NADP(+) in the intracellular. R07759 (EC 1.1.1.-, 1.1.1.211, 1.1.1.330), encoded by CL2_05900 or CL2_06930.
- CO(2) + 3-Oxostearoyl-[acp] + holo-[acyl-carrier protein] <=> carboxyacetyl-[acyl-carrier protein] + palmitoyl-[acyl-carrier protein] in the intracellular. R07762 (EC 2.3.1.179, 2.3.1.199, 2.3.1.41), encoded by CL2_05910.

Genes: CL2_05930, CL2_05910, CL2_05900, CL2_06930